A KEGG organism pathway
Organism: Oceaniradius stylonematis (Prokaryotes > Bacteria > Alphaproteobacteria > Oceaniradius) (part 1 of 3)
Projected from a reference pathway through KEGG orthologs, so not all of it need apply to this organism.

## Reaction sequence 1
1. Pyruvate <=> (S)-2-Acetolactate. (S)-2-Acetolactate + CO2 <=> 2 Pyruvate (R00226, EC 2.2.1.6). Catalysed by acetolactate synthase I/II/III large subunit: ABWH87_01750, ABWH87_11955; acetolactate synthase I/III small subunit: ilvN (ABWH87_11945).
2. (S)-2-Acetolactate <=> 3-Hydroxy-3-methyl-2-oxobutanoic acid (R05071, EC 1.1.1.86). Catalysed by ketol-acid reductoisomerase: ilvC (ABWH87_11885).
3. 3-Hydroxy-3-methyl-2-oxobutanoic acid <=> (R)-2,3-Dihydroxy-3-methylbutanoate. (R)-2,3-Dihydroxy-3-methylbutanoate + NADP+ <=> 3-Hydroxy-3-methyl-2-oxobutanoic acid + NADPH + H+ (R04440, EC 1.1.1.86). Catalysed by ketol-acid reductoisomerase: ilvC.
  Alternative to steps 2-3: (S)-2-Acetolactate => (R)-2,3-Dihydroxy-3-methylbutanoate. (R)-2,3-Dihydroxy-3-methylbutanoate + NADP+ <=> (S)-2-Acetolactate + NADPH + H+ (R04439, EC 1.1.1.86). Catalysed by ketol-acid reductoisomerase: ilvC.
4. (R)-2,3-Dihydroxy-3-methylbutanoate <=> 3-Methyl-2-oxobutanoic acid. (R)-2,3-Dihydroxy-3-methylbutanoate <=> 3-Methyl-2-oxobutanoic acid + H2O (R04441, EC 4.2.1.9). Catalysed by dihydroxy-acid dehydratase: ilvD (ABWH87_09365).
5. 3-Methyl-2-oxobutanoic acid <=> L-Valine. L-Valine + 2-Oxoglutarate <=> 3-Methyl-2-oxobutanoic acid + L-Glutamate (R01214, EC 2.6.1.42). Catalysed by branched-chain amino acid aminotransferase: ABWH87_04195, ABWH87_12605.
6. New starting compound: 2-Oxobutanoate <=> (S)-2-Aceto-2-hydroxybutanoate. Pyruvate + 2-Oxobutanoate <=> (S)-2-Aceto-2-hydroxybutanoate + CO2 (R08648, EC 2.2.1.6). Catalysed by acetolactate synthase I/II/III large subunit: ABWH87_01750, ABWH87_11955; acetolactate synthase I/III small subunit: ilvN.
7. (S)-2-Aceto-2-hydroxybutanoate <=> (R)-3-Hydroxy-3-methyl-2-oxopentanoate (R05069, EC 1.1.1.86). Catalysed by ketol-acid reductoisomerase: ilvC.
8. (R)-3-Hydroxy-3-methyl-2-oxopentanoate <=> (R)-2,3-Dihydroxy-3-methylpentanoate. (R)-2,3-Dihydroxy-3-methylpentanoate + NADP+ <=> (R)-3-Hydroxy-3-methyl-2-oxopentanoate + NADPH + H+ (R05068, EC 1.1.1.86). Catalysed by ketol-acid reductoisomerase: ilvC.
9. (R)-2,3-Dihydroxy-3-methylpentanoate <=> (S)-3-Methyl-2-oxopentanoic acid. (R)-2,3-Dihydroxy-3-methylpentanoate <=> (S)-3-Methyl-2-oxopentanoic acid + H2O (R05070, EC 4.2.1.9). Catalysed by dihydroxy-acid dehydratase: ilvD.
10. (S)-3-Methyl-2-oxopentanoic acid <=> L-Isoleucine. L-Isoleucine + 2-Oxoglutarate <=> (S)-3-Methyl-2-oxopentanoic acid + L-Glutamate (R02199, EC 2.6.1.42). Catalysed by branched-chain amino acid aminotransferase: ABWH87_04195, ABWH87_12605.

## Reaction sequence 2
1. 5-Phospho-alpha-D-ribose 1-diphosphate <=> 1-(5-Phospho-D-ribosyl)-ATP. 1-(5-Phospho-D-ribosyl)-ATP + Diphosphate <=> ATP + 5-Phospho-alpha-D-ribose 1-diphosphate (R01071, EC 2.4.2.17). Catalysed by ATP phosphoribosyltransferase: hisG (ABWH87_01075); ATP phosphoribosyltransferase regulatory subunit: ABWH87_01070.
2. 1-(5-Phospho-D-ribosyl)-ATP <=> Phosphoribosyl-AMP. 1-(5-Phospho-D-ribosyl)-ATP + H2O <=> Phosphoribosyl-AMP + Diphosphate (R04035, EC 3.6.1.31). Catalysed by phosphoribosyl-ATP pyrophosphohydrolase: ABWH87_17590.
3. Phosphoribosyl-AMP <=> 5-(5-Phospho-D-ribosylaminoformimino)-1-(5-phosphoribosyl)-imidazole-4-carboxamide. Phosphoribosyl-AMP + H2O <=> 5-(5-Phospho-D-ribosylaminoformimino)-1-(5-phosphoribosyl)-imidazole-4-carboxamide (R04037, EC 3.5.4.19). Catalysed by phosphoribosyl-AMP cyclohydrolase: hisI (ABWH87_07715).
4. 5-(5-Phospho-D-ribosylaminoformimino)-1-(5-phosphoribosyl)-imidazole-4-carboxamide <=> N-(5'-Phospho-D-1'-ribulosylformimino)-5-amino-1-(5''-phospho-D-ribosyl)-4-imidazolecarboxamide (R04640, EC 5.3.1.16). Catalysed by phosphoribosylformimino-5-aminoimidazole carboxamide ribotide isomerase: hisA (ABWH87_17580).
5. N-(5'-Phospho-D-1'-ribulosylformimino)-5-amino-1-(5''-phospho-D-ribosyl)-4-imidazolecarboxamide <=> D-erythro-1-(Imidazol-4-yl)glycerol 3-phosphate. N-(5'-Phospho-D-1'-ribulosylformimino)-5-amino-1-(5''-phospho-D-ribosyl)-4-imidazolecarboxamide + L-Glutamine <=> D-erythro-1-(Imidazol-4-yl)glycerol 3-phosphate + 1-(5'-Phosphoribosyl)-5-amino-4-imidazolecarboxamide + L-Glutamate (R04558, EC 4.3.2.10). Catalysed by imidazole glycerol-phosphate synthase subunit HisF: hisF (ABWH87_17585); imidazole glycerol-phosphate synthase subunit HisH: hisH (ABWH87_17575).
6. D-erythro-1-(Imidazol-4-yl)glycerol 3-phosphate <=> 3-(Imidazol-4-yl)-2-oxopropyl phosphate. D-erythro-1-(Imidazol-4-yl)glycerol 3-phosphate <=> 3-(Imidazol-4-yl)-2-oxopropyl phosphate + H2O (R03457, EC 4.2.1.19). Catalysed by imidazoleglycerol-phosphate dehydratase: hisB (ABWH87_17565).
7. 3-(Imidazol-4-yl)-2-oxopropyl phosphate <=> L-Histidinol phosphate. L-Histidinol phosphate + 2-Oxoglutarate <=> 3-(Imidazol-4-yl)-2-oxopropyl phosphate + L-Glutamate (R03243, EC 2.6.1.9). Catalysed by histidinol-phosphate aminotransferase: ABWH87_04610, hisC (ABWH87_17255).
8. L-Histidinol phosphate <=> L-Histidinol. L-Histidinol phosphate + H2O <=> L-Histidinol + Orthophosphate (R03013, EC 3.1.3.15). Catalysed by histidinol-phosphatase: hisN (ABWH87_14250), ABWH87_15275.
9. L-Histidinol <=> L-Histidinal. L-Histidinol + NAD+ <=> L-Histidinal + NADH + H+ (R03012, EC 1.1.1.23). Catalysed by histidinol dehydrogenase: hisD (ABWH87_12330).
10. L-Histidinal <=> L-Histidine. L-Histidinal + H2O + NAD+ <=> L-Histidine + NADH + H+ (R01163, EC 1.1.1.23). Catalysed by histidinol dehydrogenase: hisD.

## Reaction sequence 3
1. Phosphoenolpyruvate + D-Erythrose 4-phosphate <=> 2-Dehydro-3-deoxy-D-arabino-heptonate 7-phosphate. Phosphoenolpyruvate + D-Erythrose 4-phosphate + H2O <=> 2-Dehydro-3-deoxy-D-arabino-heptonate 7-phosphate + Orthophosphate (R01826, EC 2.5.1.54). Catalysed by 3-deoxy-7-phosphoheptulonate synthase: ABWH87_09520.
2. 2-Dehydro-3-deoxy-D-arabino-heptonate 7-phosphate <=> 3-Dehydroquinate. 2-Dehydro-3-deoxy-D-arabino-heptonate 7-phosphate <=> 3-Dehydroquinate + Orthophosphate (R03083, EC 4.2.3.4). Catalysed by 3-dehydroquinate synthase: aroB (ABWH87_17160).
3. 3-Dehydroquinate <=> 3-Dehydroshikimate. 3-Dehydroquinate <=> 3-Dehydroshikimate + H2O (R03084, EC 4.2.1.10). Catalysed by 3-dehydroquinate dehydratase II: aroQ (ABWH87_06085).
4. 3-Dehydroshikimate <=> Shikimate. Shikimate + NADP+ <=> 3-Dehydroshikimate + NADPH + H+ (R02413, EC 1.1.1.25). Catalysed by shikimate dehydrogenase: ABWH87_17500.
5. Shikimate <=> Shikimate 3-phosphate. ATP + Shikimate <=> ADP + Shikimate 3-phosphate (R02412, EC 2.7.1.71). Catalysed by shikimate kinase: ABWH87_17155.
6. Shikimate 3-phosphate <=> 5-O-(1-Carboxyvinyl)-3-phosphoshikimate. Phosphoenolpyruvate + Shikimate 3-phosphate <=> Orthophosphate + 5-O-(1-Carboxyvinyl)-3-phosphoshikimate (R03460, EC 2.5.1.19). Catalysed by 3-phosphoshikimate 1-carboxyvinyltransferase: aroA (ABWH87_06400).
7. 5-O-(1-Carboxyvinyl)-3-phosphoshikimate <=> Chorismate. 5-O-(1-Carboxyvinyl)-3-phosphoshikimate <=> Chorismate + Orthophosphate (R01714, EC 4.2.3.5). Catalysed by chorismate synthase: aroC (ABWH87_03555).

## Reaction sequence 4
1. L-Aspartate <=> 4-Phospho-L-aspartate. ATP + L-Aspartate <=> ADP + 4-Phospho-L-aspartate (R00480, EC 2.7.2.4). Catalysed by aspartate kinase: ABWH87_15650.
2. 4-Phospho-L-aspartate <=> L-Aspartate 4-semialdehyde. L-Aspartate 4-semialdehyde + Orthophosphate + NADP+ <=> 4-Phospho-L-aspartate + NADPH + H+ (R02291, EC 1.2.1.11). Catalysed by aspartate-semialdehyde dehydrogenase: ABWH87_17370.
3. L-Aspartate 4-semialdehyde <=> L-Homoserine. L-Homoserine + NAD+ <=> L-Aspartate 4-semialdehyde + NADH + H+ (R01773, EC 1.1.1.3). Catalysed by homoserine dehydrogenase: ABWH87_08365. Alternatively: L-Homoserine + NADP+ <=> L-Aspartate 4-semialdehyde + NADPH + H+ (R01775, EC 1.1.1.3). Catalysed by homoserine dehydrogenase: ABWH87_08365.
4. L-Homoserine <=> O-Phospho-L-homoserine. ATP + L-Homoserine <=> ADP + O-Phospho-L-homoserine (R01771, EC 2.7.1.39). Catalysed by homoserine kinase type II: ABWH87_03685.
5. O-Phospho-L-homoserine <=> L-Threonine. O-Phospho-L-homoserine + H2O <=> L-Threonine + Orthophosphate (R01466, EC 4.2.3.1). Catalysed by threonine synthase: thrC (ABWH87_03730).

## Reaction sequence 5 (genes listed for only part of it)
1. Geranylgeranyl diphosphate <=> Prephytoene diphosphate. 2 Geranylgeranyl diphosphate <=> Diphosphate + Prephytoene diphosphate (R02065, EC 2.5.1.32). Catalysed by 15-cis-phytoene synthase: ABWH87_09180, ABWH87_10810.
2. Prephytoene diphosphate <=> 15-cis-Phytoene. Prephytoene diphosphate <=> Diphosphate + 15-cis-Phytoene (R04218, EC 2.5.1.32). Catalysed by 15-cis-phytoene synthase: ABWH87_09180, ABWH87_10810.
3. 15-cis-Phytoene <=> 15,9'-dicis-Phytofluene. Reaction R09653. No gene is listed for this step.
4. 15,9'-dicis-Phytofluene <=> 9,15,9'-tricis-zeta-Carotene. Reaction R09654. No gene is listed for this step.
5. 9,15,9'-tricis-zeta-Carotene <=> 9,9'-dicis-zeta-Carotene. Reaction R09655. No gene is listed for this step.
6. 9,9'-dicis-zeta-Carotene <=> 7,9,9'-tricis-Neurosporene. Reaction R09656. No gene is listed for this step.
7. 7,9,9'-tricis-Neurosporene <=> 7,9,7',9'-tetracis-Lycopene. Reaction R09658. No gene is listed for this step.
8. 7,9,7',9'-tetracis-Lycopene <=> Lycopene. Reaction R07512. No gene is listed for this step.
9. From the product of step 2: 15-cis-Phytoene <=> all-trans-Phytofluene. 15-cis-Phytoene + Acceptor <=> all-trans-Phytofluene + Reduced acceptor (R09692, EC 1.3.99.28, 1.3.99.29, 1.3.99.31). Catalysed by phytoene desaturase: crtI (ABWH87_10805).
10. all-trans-Phytofluene <=> all-trans-zeta-Carotene. all-trans-Phytofluene + Acceptor <=> all-trans-zeta-Carotene + Reduced acceptor (R04787, EC 1.3.99.28, 1.3.99.29, 1.3.99.31). Catalysed by phytoene desaturase: crtI.
11. all-trans-zeta-Carotene <=> all-trans-Neurosporene. all-trans-zeta-Carotene + Reduced acceptor + Oxygen <=> all-trans-Neurosporene + 2 H2O + Acceptor (R04798, EC 1.3.99.26, 1.3.99.28, 1.3.99.31). Catalysed by phytoene desaturase: crtI.
12. all-trans-Neurosporene <=> Lycopene. all-trans-Neurosporene + Reduced acceptor + Oxygen <=> Lycopene + Acceptor + 2 H2O (R04800, EC 1.3.99.26, 1.3.99.31). Catalysed by phytoene desaturase: crtI.

## Reaction sequence 6
1. Lycopene <=> 1-Hydroxy-1,2-dihydrolycopene. Lycopene + H2O <=> 1-Hydroxy-1,2-dihydrolycopene (R07519, EC 4.2.1.131). Catalysed by carotenoid 1,2-hydratase: ABWH87_10820.
2. 1-Hydroxy-1,2-dihydrolycopene <=> 3,4-Dehydrorhodopin. 1-Hydroxy-1,2-dihydrolycopene + Acceptor <=> 3,4-Dehydrorhodopin + Reduced acceptor (R07520, EC 1.3.99.27). Catalysed by 1-hydroxycarotenoid 3,4-desaturase: crtD (ABWH87_10825).
3. 3,4-Dehydrorhodopin <=> Anhydrorhodovibrin. 3,4-Dehydrorhodopin + S-Adenosyl-L-methionine <=> Anhydrorhodovibrin + S-Adenosyl-L-homocysteine (R07521, EC 2.1.1.210). Catalysed by demethylspheroidene O-methyltransferase: ABWH87_10835.
4. Anhydrorhodovibrin <=> Rhodovibrin. Anhydrorhodovibrin + H2O <=> Rhodovibrin (R07522, EC 4.2.1.131). Catalysed by carotenoid 1,2-hydratase: ABWH87_10820.
5. Rhodovibrin <=> Hydroxyspirilloxanthin (R07523, EC 1.3.99.27). Catalysed by 1-hydroxycarotenoid 3,4-desaturase: crtD.
6. Hydroxyspirilloxanthin <=> Spirilloxanthin. Hydroxyspirilloxanthin + S-Adenosyl-L-methionine <=> Spirilloxanthin + S-Adenosyl-L-homocysteine (R07524, EC 2.1.1.210). Catalysed by demethylspheroidene O-methyltransferase: ABWH87_10835.

## Reaction sequence 7
1. 3-Methyl-2-oxobutanoic acid + Acetyl-CoA <=> alpha-Isopropylmalate. alpha-Isopropylmalate + CoA <=> Acetyl-CoA + 3-Methyl-2-oxobutanoic acid + H2O (R01213, EC 2.3.3.13). Catalysed by 2-isopropylmalate synthase: cimA (ABWH87_04985), leuA (ABWH87_13630).
2. alpha-Isopropylmalate <=> (2R,3S)-3-Isopropylmalate. alpha-Isopropylmalate <=> 2-Isopropylmaleate + H2O (R03968, EC 4.2.1.33). Catalysed by 3-isopropylmalate/(R)-2-methylmalate dehydratase large subunit: ABWH87_06595, leuC (ABWH87_17130); 3-isopropylmalate/(R)-2-methylmalate dehydratase small subunit: ABWH87_06600, leuD (ABWH87_17335). Then: (2R,3S)-3-Isopropylmalate <=> 2-Isopropylmaleate + H2O (R04001, EC 4.2.1.33). Catalysed by 3-isopropylmalate/(R)-2-methylmalate dehydratase large subunit: ABWH87_06595, leuC; 3-isopropylmalate/(R)-2-methylmalate dehydratase small subunit: ABWH87_06600, leuD.
3. (2R,3S)-3-Isopropylmalate => 4-Methyl-2-oxopentanoate. (2R,3S)-3-Isopropylmalate + NAD+ <=> (2S)-2-Isopropyl-3-oxosuccinate + NADH + H+ (R04426, EC 1.1.1.85). Catalysed by 3-isopropylmalate dehydrogenase: leuB (ABWH87_17360). Then: 4-Methyl-2-oxopentanoate + CO2 <=> (2S)-2-Isopropyl-3-oxosuccinate (R01652). Non-enzymatic.

## Reaction sequence 8
1. Dimethylallyl diphosphate + Isopentenyl diphosphate <=> Geranyl diphosphate. Dimethylallyl diphosphate + Isopentenyl diphosphate <=> Diphosphate + Geranyl diphosphate (R01658, EC 2.5.1.1). Catalysed by farnesyl diphosphate synthase: ABWH87_17415; geranylgeranyl diphosphate synthase, type II: ABWH87_10830.
2. Geranyl diphosphate + Isopentenyl diphosphate <=> trans,trans-Farnesyl diphosphate. Geranyl diphosphate + Isopentenyl diphosphate <=> Diphosphate + trans,trans-Farnesyl diphosphate (R02003, EC 2.5.1.10). Catalysed by farnesyl diphosphate synthase: ABWH87_17415; geranylgeranyl diphosphate synthase, type II: ABWH87_10830.
3. trans,trans-Farnesyl diphosphate + Isopentenyl diphosphate <=> Geranylgeranyl diphosphate. trans,trans-Farnesyl diphosphate + Isopentenyl diphosphate <=> Diphosphate + Geranylgeranyl diphosphate (R02061, EC 2.5.1.29). Catalysed by geranylgeranyl diphosphate synthase, type II: ABWH87_10830.

## Reaction sequence 9 (genes listed for only part of it)
1. L-Glutamate <=> L-Glutamyl-tRNA(Glu). tRNA(Glu) + L-Glutamate + ATP <=> L-Glutamyl-tRNA(Glu) + Diphosphate + AMP (R05578, EC 6.1.1.17). Catalysed by glutamyl-tRNA synthetase: gltX (ABWH87_08555), gltX (ABWH87_09485).
2. L-Glutamyl-tRNA(Glu) <=> (S)-4-Amino-5-oxopentanoate. Reaction R04109. No gene is listed for this step.
3. (S)-4-Amino-5-oxopentanoate <=> 5-Aminolevulinate. Reaction R02272. No gene is listed for this step.
4. 5-Aminolevulinate <=> Porphobilinogen. 2 5-Aminolevulinate <=> Porphobilinogen + 2 H2O (R00036, EC 4.2.1.24). Catalysed by porphobilinogen synthase: hemB (ABWH87_05530).
5. Porphobilinogen <=> Hydroxymethylbilane. 4 Porphobilinogen + H2O <=> Hydroxymethylbilane + 4 Ammonia (R00084, EC 2.5.1.61). Catalysed by hydroxymethylbilane synthase: hemC (ABWH87_16520).
6. Hydroxymethylbilane <=> Uroporphyrinogen III. Hydroxymethylbilane <=> Uroporphyrinogen III + H2O (R03165, EC 4.2.1.75). Catalysed by uroporphyrinogen-III synthase: ABWH87_16525.
7. Uroporphyrinogen III <=> Coproporphyrinogen III. Uroporphyrinogen III <=> Coproporphyrinogen III + 4 CO2 (R03197, EC 4.1.1.37). Catalysed by uroporphyrinogen decarboxylase: hemE (ABWH87_17490).
8. Coproporphyrinogen III <=> Protoporphyrinogen IX. Coproporphyrinogen III + Oxygen <=> Protoporphyrinogen IX + 2 CO2 + 2 H2O (R03220, EC 1.3.3.3). Catalysed by coproporphyrinogen III oxidase: hemF (ABWH87_12795). Alternatively: Coproporphyrinogen III + 2 S-Adenosyl-L-methionine <=> Protoporphyrinogen IX + 2 CO2 + 2 L-Methionine + 2 5'-Deoxyadenosine (R06895, EC 1.3.98.3). Catalysed by oxygen-independent coproporphyrinogen III oxidase: hemN (ABWH87_11020).
9. Protoporphyrinogen IX => Protoporphyrin. Protoporphyrinogen IX + 3 Quinone <=> Protoporphyrin + 3 Hydroquinone (R09489, EC 1.3.5.3). Catalysed by menaquinone-dependent protoporphyrinogen oxidase: ABWH87_07280. Alternatively: Protoporphyrinogen IX + 3 Acceptor <=> Protoporphyrin + 3 Reduced acceptor (R12605, EC 1.3.99.-). Catalysed by protoporphyrinogen IX oxidase: hemJ (ABWH87_17485).
10. Protoporphyrin <=> Heme. Protoporphyrin + Fe2+ <=> Heme + 2 H+ (R00310, EC 4.98.1.1). Catalysed by protoporphyrin/coproporphyrin ferrochelatase: hemH (ABWH87_14135).

## Reaction sequence 10 (genes listed for only part of it)
1. GTP <=> 2,5-Diamino-6-(5-phospho-D-ribosylamino)pyrimidin-4(3H)-one. GTP + 4 H2O <=> Formate + 2,5-Diamino-6-(5-phospho-D-ribosylamino)pyrimidin-4(3H)-one + 2 Orthophosphate (R00425, EC 3.5.4.25). Catalysed by 3,4-dihydroxy 2-butanone 4-phosphate synthase / GTP cyclohydrolase II: ribB (ABWH87_03550).
2. 2,5-Diamino-6-(5-phospho-D-ribosylamino)pyrimidin-4(3H)-one <=> 5-Amino-6-(5'-phosphoribosylamino)uracil. 2,5-Diamino-6-(5-phospho-D-ribosylamino)pyrimidin-4(3H)-one + H2O <=> 5-Amino-6-(5'-phosphoribosylamino)uracil + Ammonia (R03459, EC 3.5.4.26). Catalysed by diaminohydroxyphosphoribosylaminopyrimidine deaminase / 5-amino-6-(5-phosphoribosylamino)uracil reductase: ribD (ABWH87_05565).
3. 5-Amino-6-(5'-phosphoribosylamino)uracil <=> 5-Amino-6-(5'-phospho-D-ribitylamino)uracil. 5-Amino-6-(5'-phospho-D-ribitylamino)uracil + NADP+ <=> 5-Amino-6-(5'-phosphoribosylamino)uracil + NADPH + H+ (R03458, EC 1.1.1.193). Catalysed by diaminohydroxyphosphoribosylaminopyrimidine deaminase / 5-amino-6-(5-phosphoribosylamino)uracil reductase: ribD.
4. 5-Amino-6-(5'-phospho-D-ribitylamino)uracil <=> 5-Amino-6-(1-D-ribitylamino)uracil. Reaction R07280. No gene is listed for this step.
5. New starting compound: D-Ribulose 5-phosphate <=> L-3,4-Dihydroxybutan-2-one 4-phosphate. D-Ribulose 5-phosphate <=> L-3,4-Dihydroxybutan-2-one 4-phosphate + Formate (R07281, EC 4.1.99.12). Catalysed by 3,4-dihydroxy 2-butanone 4-phosphate synthase / GTP cyclohydrolase II: ribB.
6. 5-Amino-6-(1-D-ribitylamino)uracil + L-3,4-Dihydroxybutan-2-one 4-phosphate <=> 6,7-Dimethyl-8-(D-ribityl)lumazine. 5-Amino-6-(1-D-ribitylamino)uracil + L-3,4-Dihydroxybutan-2-one 4-phosphate <=> 6,7-Dimethyl-8-(D-ribityl)lumazine + 2 H2O + Orthophosphate (R04457, EC 2.5.1.78). Catalysed by 6,7-dimethyl-8-ribityllumazine synthase: ABWH87_05575.
7. 6,7-Dimethyl-8-(D-ribityl)lumazine <=> Riboflavin. 2 6,7-Dimethyl-8-(D-ribityl)lumazine <=> Riboflavin + 5-Amino-6-(1-D-ribitylamino)uracil (R00066, EC 2.5.1.9). Catalysed by riboflavin synthase: ABWH87_05570.
8. Riboflavin <=> FMN. ATP + Riboflavin <=> ADP + FMN (R00549, EC 2.7.1.26). Catalysed by riboflavin kinase / FMN adenylyltransferase: ABWH87_01150.
9. FMN <=> FAD. ATP + FMN <=> Diphosphate + FAD (R00161, EC 2.7.7.2). Catalysed by riboflavin kinase / FMN adenylyltransferase: ABWH87_01150.

## Reaction sequence 11 (genes listed for only part of it)
1. D-Glyceraldehyde 3-phosphate + Pyruvate <=> 1-Deoxy-D-xylulose 5-phosphate. Pyruvate + D-Glyceraldehyde 3-phosphate <=> 1-Deoxy-D-xylulose 5-phosphate + CO2 (R05636, EC 2.2.1.7). Catalysed by 1-deoxy-D-xylulose-5-phosphate synthase: dxs (ABWH87_04045).
2. 1-Deoxy-D-xylulose 5-phosphate <=> 2-C-Methyl-D-erythritol 4-phosphate. Reaction R05688. No gene is listed for this step.
3. 2-C-Methyl-D-erythritol 4-phosphate <=> 4-(Cytidine 5'-diphospho)-2-C-methyl-D-erythritol. 2-C-Methyl-D-erythritol 4-phosphate + CTP <=> 4-(Cytidine 5'-diphospho)-2-C-methyl-D-erythritol + Diphosphate (R05633, EC 2.7.7.60). Catalysed by 2-C-methyl-D-erythritol 4-phosphate cytidylyltransferase / 2-C-methyl-D-erythritol 2,4-cyclodiphosphate synthase: ispD (ABWH87_10040).
4. 4-(Cytidine 5'-diphospho)-2-C-methyl-D-erythritol <=> 2-Phospho-4-(cytidine 5'-diphospho)-2-C-methyl-D-erythritol. 4-(Cytidine 5'-diphospho)-2-C-methyl-D-erythritol + ATP <=> 2-Phospho-4-(cytidine 5'-diphospho)-2-C-methyl-D-erythritol + ADP (R05634, EC 2.7.1.148). Catalysed by 4-diphosphocytidyl-2-C-methyl-D-erythritol kinase: ABWH87_03395.
5. 2-Phospho-4-(cytidine 5'-diphospho)-2-C-methyl-D-erythritol <=> 2-C-Methyl-D-erythritol 2,4-cyclodiphosphate. 2-Phospho-4-(cytidine 5'-diphospho)-2-C-methyl-D-erythritol <=> 2-C-Methyl-D-erythritol 2,4-cyclodiphosphate + CMP (R05637, EC 4.6.1.12). Catalysed by 2-C-methyl-D-erythritol 4-phosphate cytidylyltransferase / 2-C-methyl-D-erythritol 2,4-cyclodiphosphate synthase: ispD.
6. 2-C-Methyl-D-erythritol 2,4-cyclodiphosphate <=> 1-Hydroxy-2-methyl-2-butenyl 4-diphosphate. 2-C-Methyl-D-erythritol 2,4-cyclodiphosphate + 2 Reduced ferredoxin <=> 1-Hydroxy-2-methyl-2-butenyl 4-diphosphate + H2O + 2 Oxidized ferredoxin (R08689, EC 1.17.7.1). Catalysed by (E)-4-hydroxy-3-methylbut-2-enyl-diphosphate synthase: ispG (ABWH87_17405). Alternatively: 1-Hydroxy-2-methyl-2-butenyl 4-diphosphate + H2O + Oxidized flavodoxin <=> 2-C-Methyl-D-erythritol 2,4-cyclodiphosphate + Reduced flavodoxin (R10859, EC 1.17.7.3). Catalysed by (E)-4-hydroxy-3-methylbut-2-enyl-diphosphate synthase: ispG.
7. 1-Hydroxy-2-methyl-2-butenyl 4-diphosphate <=> Isopentenyl diphosphate. 1-Hydroxy-2-methyl-2-butenyl 4-diphosphate + 2 Reduced ferredoxin + 2 H+ <=> Isopentenyl diphosphate + 2 Oxidized ferredoxin + H2O (R05884, EC 1.17.7.4). Catalysed by 4-hydroxy-3-methylbut-2-en-1-yl diphosphate reductase: ispH (ABWH87_03680).
8. Isopentenyl diphosphate <=> Dimethylallyl diphosphate (R01123, EC 5.3.3.2). Catalysed by isopentenyl-diphosphate Delta-isomerase: idi (ABWH87_10885).

## Reaction sequence 12 (genes listed for only part of it)
1. L-Aspartate <=> 4-Phospho-L-aspartate. Reaction R00480 (ABWH87_15650), as in step 1 of reaction sequence 4.
2. 4-Phospho-L-aspartate <=> L-Aspartate 4-semialdehyde. Reaction R02291 (ABWH87_17370), as in step 2 of reaction sequence 4.
3. L-Aspartate 4-semialdehyde <=> (2S,4S)-4-Hydroxy-2,3,4,5-tetrahydrodipicolinate. L-Aspartate 4-semialdehyde + Pyruvate <=> (2S,4S)-4-Hydroxy-2,3,4,5-tetrahydrodipicolinate + H2O (R10147, EC 4.3.3.7). Catalysed by 4-hydroxy-tetrahydrodipicolinate synthase: dapA (ABWH87_04780).
4. (2S,4S)-4-Hydroxy-2,3,4,5-tetrahydrodipicolinate <=> 2,3,4,5-Tetrahydrodipicolinate. 2,3,4,5-Tetrahydrodipicolinate + NAD+ + H2O <=> (2S,4S)-4-Hydroxy-2,3,4,5-tetrahydrodipicolinate + NADH + H+ (R04198, EC 1.17.1.8). Catalysed by 4-hydroxy-tetrahydrodipicolinate reductase: dapB (ABWH87_18040). Alternatively: 2,3,4,5-Tetrahydrodipicolinate + NADP+ + H2O <=> (2S,4S)-4-Hydroxy-2,3,4,5-tetrahydrodipicolinate + NADPH + H+ (R04199, EC 1.17.1.8). Catalysed by 4-hydroxy-tetrahydrodipicolinate reductase: dapB.
5. 2,3,4,5-Tetrahydrodipicolinate <=> LL-2,6-Diaminoheptanedioate. Reaction R07613. No gene is listed for this step.
6. LL-2,6-Diaminoheptanedioate <=> meso-2,6-Diaminoheptanedioate (R02735, EC 5.1.1.7). Catalysed by diaminopimelate epimerase: dapF (ABWH87_15970).
7. meso-2,6-Diaminoheptanedioate <=> L-Lysine. meso-2,6-Diaminoheptanedioate <=> L-Lysine + CO2 (R00451, EC 4.1.1.20). Catalysed by diaminopimelate decarboxylase: lysA (ABWH87_15785).

## Reaction sequence 13 (genes listed for only part of it)
1. L-Glutamyl-tRNA(Glu) <=> (S)-4-Amino-5-oxopentanoate. Reaction R04109. No gene is listed for this step.
2. (S)-4-Amino-5-oxopentanoate <=> 5-Aminolevulinate. Reaction R02272. No gene is listed for this step.
3. 5-Aminolevulinate <=> Porphobilinogen. Reaction R00036 (hemB), as in step 4 of reaction sequence 9.
4. Porphobilinogen <=> Hydroxymethylbilane. Reaction R00084 (hemC), as in step 5 of reaction sequence 9.
5. Hydroxymethylbilane <=> Uroporphyrinogen III. Reaction R03165 (ABWH87_16525), as in step 6 of reaction sequence 9.
6. Uroporphyrinogen III <=> Precorrin 2. 2 S-Adenosyl-L-methionine + Uroporphyrinogen III <=> 2 S-Adenosyl-L-homocysteine + Precorrin 2 (R03194, EC 2.1.1.107). Catalysed by uroporphyrin-III C-methyltransferase / precorrin-2 dehydrogenase / sirohydrochlorin ferrochelatase: cysG (ABWH87_03835); uroporphyrin-III C-methyltransferase: cobA (ABWH87_11475).
7. Precorrin 2 <=> Sirohydrochlorin. Precorrin 2 + NAD+ <=> Sirohydrochlorin + NADH + H+ (R03947, EC 1.3.1.76). Catalysed by uroporphyrin-III C-methyltransferase / precorrin-2 dehydrogenase / sirohydrochlorin ferrochelatase: cysG.
8. Sirohydrochlorin <=> Siroheme. Siroheme + 2 H+ <=> Fe2+ + Sirohydrochlorin (R02864, EC 4.99.1.4). Catalysed by uroporphyrin-III C-methyltransferase / precorrin-2 dehydrogenase / sirohydrochlorin ferrochelatase: cysG.

## Reaction sequence 14 (genes listed for only part of it)
1. Chorismate <=> Anthranilate. Chorismate + Ammonia <=> Anthranilate + Pyruvate + H2O (R00985, EC 4.1.3.27). Catalysed by anthranilate synthase: ABWH87_13645. Alternatively: Chorismate + L-Glutamine <=> Anthranilate + Pyruvate + L-Glutamate (R00986, EC 4.1.3.27). Catalysed by anthranilate synthase: ABWH87_13645.
2. Anthranilate <=> N-(5-Phospho-D-ribosyl)anthranilate. Reaction R01073. No gene is listed for this step.
3. N-(5-Phospho-D-ribosyl)anthranilate <=> 1-(2-Carboxyphenylamino)-1-deoxy-D-ribulose 5-phosphate (R03509, EC 5.3.1.24). Catalysed by phosphoribosylanthranilate isomerase: ABWH87_00030.
4. 1-(2-Carboxyphenylamino)-1-deoxy-D-ribulose 5-phosphate <=> Indoleglycerol phosphate. 1-(2-Carboxyphenylamino)-1-deoxy-D-ribulose 5-phosphate <=> Indoleglycerol phosphate + CO2 + H2O (R03508, EC 4.1.1.48). Catalysed by indole-3-glycerol phosphate synthase: trpC (ABWH87_08940).
5. Indoleglycerol phosphate <=> L-Tryptophan. L-Serine + Indoleglycerol phosphate <=> L-Tryptophan + D-Glyceraldehyde 3-phosphate + H2O (R02722, EC 4.2.1.20). Catalysed by tryptophan synthase alpha chain: trpA (ABWH87_00050); tryptophan synthase beta chain: trpB (ABWH87_00035).

## Reaction sequence 15 (genes listed for only part of it)
1. Acetyl-CoA + Oxaloacetate <=> Citrate. Citrate + CoA <=> Acetyl-CoA + H2O + Oxaloacetate (R00351, EC 2.3.3.1). Catalysed by citrate synthase: gltA (ABWH87_08550).
2. Citrate <=> cis-Aconitate. Citrate <=> cis-Aconitate + H2O (R01325, EC 4.2.1.3). Catalysed by aconitate hydratase A / 2-methylisocitrate dehydratase: acnA (ABWH87_16655), acnA (ABWH87_16765).
3. cis-Aconitate <=> Isocitrate. Isocitrate <=> cis-Aconitate + H2O (R01900, EC 4.2.1.3). Catalysed by aconitate hydratase A / 2-methylisocitrate dehydratase: acnA.
4. Isocitrate <=> Glyoxylate. Reaction R00479. No gene is listed for this step.
5. Acetyl-CoA + Glyoxylate <=> (S)-Malate. (S)-Malate + CoA <=> Acetyl-CoA + H2O + Glyoxylate (R00472, EC 2.3.3.9). Catalysed by malate synthase: ABWH87_17670.
6. (S)-Malate <=> Oxaloacetate. (S)-Malate + NAD+ <=> Oxaloacetate + NADH + H+ (R00342, EC 1.1.1.37). Catalysed by malate dehydrogenase: mdh (ABWH87_15895).

## Reaction sequence 16 (genes listed for only part of it)
1. Chorismate <=> 4-Hydroxybenzoate. Reaction R01302. No gene is listed for this step.
2. 4-Hydroxybenzoate + all-trans-Polyprenyl diphosphate <=> 4-Hydroxy-3-polyprenylbenzoate. all-trans-Polyprenyl diphosphate + 4-Hydroxybenzoate <=> 4-Hydroxy-3-polyprenylbenzoate + Diphosphate (R05000, EC 2.5.1.39). Catalysed by 4-hydroxybenzoate polyprenyltransferase: ubiA (ABWH87_03425).
3. 4-Hydroxy-3-polyprenylbenzoate <=> 2-Polyprenylphenol. Reaction R04985. No gene is listed for this step.
4. 2-Polyprenylphenol <=> 2-Polyprenyl-6-hydroxyphenol. Reaction R08768. No gene is listed for this step.
5. 2-Polyprenyl-6-hydroxyphenol <=> 2-Polyprenyl-6-methoxyphenol. 2-Polyprenyl-6-hydroxyphenol + S-Adenosyl-L-methionine <=> 2-Polyprenyl-6-methoxyphenol + S-Adenosyl-L-homocysteine (R08769, EC 2.1.1.222). Catalysed by 2-polyprenyl-6-hydroxyphenyl methylase / 3-demethylubiquinone-9 3-methyltransferase: ubiG (ABWH87_15645).
6. 2-Polyprenyl-6-methoxyphenol <=> 2-Methoxy-6-all-trans-polyprenyl-1,4-benzoquinol. 2-Polyprenyl-6-methoxyphenol + Oxygen <=> 2-Methoxy-6-all-trans-polyprenyl-1,4-benzoquinol + H2O (R12658, EC 1.14.13.-). Catalysed by 2-octaprenyl-6-methoxyphenol hydroxylase: ABWH87_08650, ABWH87_16325.

This pathway is Biosynthesis of secondary metabolites - Oceaniradius stylonematis.
KEGG pathway ost01110
Class: Pathway map
